Saccharomyces_cerevisiae (Yeast-Species-GEMs, yeastGEM): Exchange and demand reactions
Organism: Saccharomyces cerevisiae
246 reactions.

Boundary reactions, extracellular, leaves the system: (1->3)-beta-D-glucan; (R)-carnitine; (R)-lactate; (R)-mevalonate; (R)-pantothenate; (R,R)-2,3-butanediol; (S)-3-methyl-2-oxopentanoate; (S)-lactate; (S)-malate; 1-(sn-glycero-3-phospho)-1D-myo-inositol; 1-acylglycerophosphocholine; 2'-deoxyadenosine; 2'-deoxyguanosine; 2'-deoxyinosine; 2'-deoxyuridine; 2-isopropylmalate; 2-methylbutanal; 2-methylbutanol; 2-methylbutyl acetate; 2-oxoglutarate; 2-phenylethanol; 3-methylbutanal; 4-aminobenzoate; 5-aminolevulinate; 5-formyltetrahydrofolic acid; 7,8-diaminononanoate; 8-amino-7-oxononanoate; 9H-xanthine; acetaldehyde; acetate; adenine; adenosine 3',5'-bismonophosphate; adenosine; allantoate; allantoin; trehalose; alpha-D-glucosamine 6-phosphate; biotin; carbon dioxide; choline; citrate; cytidine; cytosine; D-arabinose; D-fructose; D-galactose; D-galacturonate; D-glucitol; D-mannose; D-ribose; D-xylose; decanoate; deoxycytidine; dTTP; episterol; ergosterol; ethanol; ethanolamine; ethyl acetate; fecosterol; FMN; folate; formate; fumarate; gamma-aminobutyrate; glutathione disulfide; glutathione; glycerol; L-glycine; glycolaldehyde; glyoxylate; guanine; guanosine; hexadecanal; hypoxanthine; indol-3-ylacetaldehyde; inosine; isoamyl acetate; isoamylol; isobutanol; isobutyl acetate; isobutyraldehyde; L-alanine; L-arabinitol; L-arabinose; L-arginine; L-asparagine; L-aspartate; L-cysteine; L-glucitol; L-glutamate; L-glutamine; L-histidine; L-homoserine; L-isoleucine; L-leucine; L-lysine; L-methionine; L-phenylalanine; L-proline; L-serine; L-sorbose; L-threonine; L-tryptophan; L-tyrosine; L-valine; lanosterol; laurate; maltose; myo-inositol; N,N'-diformyldityrosine; nicotinate; NMN; octanoate; ornithine; oxaloacetate; palmitate; palmitoleate; pectin; phenethyl acetate; phenylacetaldehyde; putrescine; pyridoxine; pyruvate; riboflavin; S-adenosyl-L-methionine; S-methyl-L-methionine; sn-glycero-3-phosphocholine; spermidine; spermine; stearate; succinate; sucrose; sulphite; taurine; TDP; thiamine; TMP; thymidine; tryptophol; uracil; urea; uridine; xanthosine; xylitol; zymosterol; 14-demethyllanosterol; ergosta-5,7,22,24(28)-tetraen-3beta-ol; butyrate; hexanoate.
Boundary reactions, extracellular, leaves the system: oleate; myristate; raffinose; melibiose; cysteamine; methanol; Ala-Gly; 3-oxalomalate(3-); 6-O-alpha-D-glucopyranosyl-D-fructofuranose; 5-dehydro-D-gluconate; D-tagatose; turanose; D-glucose 6-phosphate; alpha-maltotriose; D-glucose 1-phosphate; methyl alpha-D-glucopyranoside; D-Glucosamine; glycerone; Ala-Gln; Ala-Leu; Gly-Gln; Ala-His; Gly-Asn; Ala-Glu; Gly-Met; Ala-Asp; Gly-Glu; Ala-Thr; Met-Ala; L-citrulline; 2-aminobutanoate; choline phosphate; glycerol 1-phosphate; 2-phospho-D-glyceric acid; GMP; 3-phospho-serine; O-phosphonatooxy-D-serine(2-); diphosphate; triphosphate; phosphoenolpyruvate; N(omega)-phospho-L-arginine; carbamoyl phosphate; O-phosphoethanolamine; cysteamine S-phosphate; guanosine 2'-monophosphate; glycerol 2-phosphate(2-); 3'-GMP; 2-phosphoglycolate; 6-phospho-D-gluconate; D-mannose 6-phosphate; 2',3'-cyclic GMP; O(4)-phospho-L-tyrosine; O-phospho-L-threonine; 3-phosphonato-D-glycerate(3-); adenosine 2'-phosphate; 3'-AMP; 2',3'-cyclic AMP; D-mannose 1-phosphate; AMP; N(alpha)-acetyl-L-methionine; L-Methionine S-oxide; 3-sulfino-L-alanine; N-acetyl-L-cysteine; L-cysteate; 2-hydroxyethane-1-sulfonate; acetoacetate; N-acetyl-L-glutamate; UMP; CMP; thymidine 5'-monophosphate; thymidine 3'-monophosphate; cytidine 2'-phosphate; uridine 2'-phosphate; 3'-UMP; 2',3'-cyclic CMP; 2',3'-cyclic UMP.
Boundary reactions, extracellular, both ways: ammonium; D-glucose; H+; iron(2+); oxygen; phosphate; potassium; sodium; sulphate; H2O; chloride; Cu2(+); Mn(2+); Zn(2+); Mg(2+); Ca(2+).
Boundary reactions, extracellular, closed by default: bicarbonate.
Boundary reactions, cytoplasm, leaves the system: biomass.
Boundary reactions, cytoplasm, closed by default: lipid backbone; lipid chain.